One subsystem of 2015_08_27_model (marichards/methanococcus), a genome-scale metabolic model of an organism or community that the file does not name: 6 reactions and 4 genes.

- ATP + Toxopyrimidine <=> ADP + 4-Amino-5-phosphomethyl-2-methylpyrimidine in the cytosol. ATP:4-amino-5-hydroxymethyl-2-methylpyrimidine 5-phosphotransferase (EC 2.7.1.49), encoded by mmp1639.
- ATP + 4-Amino-5-phosphomethyl-2-methylpyrimidine <=> ADP + 4-Amino-2-methyl-5-diphosphomethylpyrimidine in the cytosol. ATP:4-amino-2-methyl-5-phosphomethylpyrimidine phosphotransferase (EC 2.7.4.7), encoded by mmp1639.
- H + 4-Amino-2-methyl-5-diphosphomethylpyrimidine + 4-Methyl-5-2-phosphoethyl-thiazole <=> PPi + Thiamine_phosphate in the cytosol. 2-Methyl-4-amino-5-hydroxymethylpyrimidine-diphosphate:4-methyl-5- (EC 2.5.1.3), encoded by mmp1139.
- ATP + Thiamine_phosphate <=> ADP + TPP in the cytosol. ATP:thiamin-phosphate phosphotransferase (EC 2.7.4.16), encoded by mmp1124.
- ATP + 4-Methyl-5-2-hydroxyethyl-thiazole <=> ADP + 4-Methyl-5-2-phosphoethyl-thiazole in the cytosol. ATP:4-methyl-5-(2-hydroxyethyl)-thiazole 2-phosphotransferase (EC 2.7.1.50), encoded by mmp1138.
- ATP + Thiamin => ADP + Thiamine_phosphate in the cytosol. ATP:thiamine phosphotransferase (EC 2.7.1.89), no gene assigned.

Subsystem: Thiamin Biosynthesis